Reactions with no subsystem in Lactobacillus helveticus H10 (part 2 of 2)
Subsystem of Lactobacillus helveticus H10 (Tjmoutinho/Lactobacillus), a genome-scale metabolic model of Lactobacillus helveticus H10. It holds 274 reactions and 198 genes.

136. 10-methyl-3-hydroxy-dodecanoyl-ACP hydro-lyase (rxn05373_c), EC 4.2.1.0
   10-methyl-3-hydroxy-dodecanoyl-ACP => H2O + 10-methyl-trans-dodec-2-enoyl-ACP  (cytosol)

137. 10-methyl-trans-dodec-2-enoyl-ACP:NAD+ oxidoreductase (A-specific) (rxn05436_c), EC 1.3.1.0
   NADH + H+ + 10-methyl-trans-dodec-2-enoyl-ACP => NAD + 10-methyl-dodecanoyl-ACP  (cytosol)
   Genes: 767462_._3_._peg_._2149

138. 10-methyl-dodecanoyl-ACP:malonyl-[acyl-carrier-protein] C-acyltransferase (decarboxylating) (rxn05375_c), EC 2.3.1.0
   Malonyl-acyl-carrierprotein- + 10-methyl-dodecanoyl-ACP => CO2 + ACP + 12-methyl-3-oxo-tetra-decanoyl-ACP  (cytosol)
   Genes: 767462_._3_._peg_._2155 and 767462_._3_._peg_._2159

139. 12-methyl-3-oxo-tetra-decanoyl-ACP:NADP+ oxidoreductase (rxn05376_c), EC 1.1.1.0
   NADPH + H+ + 12-methyl-3-oxo-tetra-decanoyl-ACP => NADP + 12-methyl-3-hydroxy-tetra-decanoyl-ACP  (cytosol)

140. 12-methyl-3-hydroxy-tetra-decanoyl-ACP hydro-lyase (rxn05377_c), EC 4.2.1.0
   12-methyl-3-hydroxy-tetra-decanoyl-ACP => H2O + 12-methyl-trans-tetra-dec-2-enoyl-ACP  (cytosol)

141. 12-methyl-trans-tetra-dec-2-enoyl-ACP:NAD+ oxidoreductase (A-specific) (rxn05437_c), EC 1.3.1.0
   NADH + H+ + 12-methyl-trans-tetra-dec-2-enoyl-ACP => NAD + 12-methyl-tetra-decanoyl-ACP  (cytosol)
   Genes: 767462_._3_._peg_._2149

142. 12-methyl-tetra-decanoyl-ACP:malonyl-[acyl-carrier-protein] C-acyltransferase (decarboxylating) (rxn05379_c), EC 2.3.1.0
   Malonyl-acyl-carrierprotein- + 12-methyl-tetra-decanoyl-ACP => CO2 + ACP + 14-methyl-3-oxo-hexa-decanoyl-ACP  (cytosol)
   Genes: 767462_._3_._peg_._2155 and 767462_._3_._peg_._2159

143. 14-methyl-3-oxo-hexa-decanoyl-ACP:NADP+ oxidoreductase (rxn05380_c), EC 1.1.1.0
   NADPH + H+ + 14-methyl-3-oxo-hexa-decanoyl-ACP => NADP + 14-methyl-3-hydroxy-hexa-decanoyl-ACP  (cytosol)

144. 14-methyl-3-hydroxy-hexa-decanoyl-ACP hydro-lyase (rxn05381_c), EC 4.2.1.0
   14-methyl-3-hydroxy-hexa-decanoyl-ACP => H2O + 14-methyl-trans-hexa-dec-2-enoyl-ACP  (cytosol)

145. 14-methyl-trans-hexa-dec-2-enoyl-ACP:NAD+ oxidoreductase (A-specific) (rxn05438_c), EC 1.3.1.0
   NADH + H+ + 14-methyl-trans-hexa-dec-2-enoyl-ACP => NAD + 14-methyl-hexa-decanoyl-ACP  (cytosol)
   Genes: 767462_._3_._peg_._2149

146. DNA replication (rxn13783_c)
   => DNA replication  (cytosol)
   Genes: (767462_._3_._peg_._1312 or 767462_._3_._peg_._1877) and 767462_._3_._peg_._1 and 767462_._3_._peg_._1030 and 767462_._3_._peg_._1031 and 767462_._3_._peg_._1285 and 767462_._3_._peg_._1298 and 767462_._3_._peg_._1305 and 767462_._3_._peg_._1306 and 767462_._3_._peg_._1440 and 767462_._3_._peg_._1786 and 767462_._3_._peg_._2 and 767462_._3_._peg_._393 and 767462_._3_._peg_._399 and 767462_._3_._peg_._5 and 767462_._3_._peg_._6 and 767462_._3_._peg_._617 and 767462_._3_._peg_._8 and 767462_._3_._peg_._851 and 767462_._3_._peg_._873

147. ATP:D-ribose-5-phosphate 1-phosphotransferase (rxn00771_c), EC 2.7.1.18
   ATP + H+ + ribose-5-phosphate <=> ADP + Ribose 1,5-bisphosphate  (cytosol)
   Genes: 767462_._3_._peg_._1539

148. isohexadecanoyl-phosphatidate cytidylyltransferase (rxn10225_c), EC 2.7.7.41
   CTP + 1,2-diisohexadecanoyl-sn-glycerol 3-phosphate <=> PPi + H+ + CDP-1,2-diisohexadecanoylglycerol  (cytosol)
   Genes: 767462_._3_._peg_._902

149. rxn03463 (rxn03463_c), EC 2.4.99.8
   CMP-N-acetylneuraminate + GT1a <=> CMP + H+ + GQ1  (cytosol)
   Genes: 767462_._3_._peg_._845

150. Acylneuraminyl hydrolase (rxn03465_c), EC 3.2.1.18
   Neu5Ac + GT1b <=> H2O + GQ1  (cytosol)
   Genes: 767462_._3_._peg_._1396

151. Lactose galactohydrolase (rxn00816_c), EC 3.2.1.108, 3.2.1.23
   H2O + LACT <=> D-Glucose + Galactose  (cytosol)
   Genes: 767462_._3_._peg_._677 or (767462_._3_._peg_._686 or 767462_._3_._peg_._687) or 767462_._3_._peg_._676 or (767462_._3_._peg_._686 or 767462_._3_._peg_._687)

152. Maltodextrin glucosidase (maltopentaose) (rxn08934_c)
   H2O + Maltopentaose <=> D-Glucose + Maltotetraose  (cytosol)
   Genes: 767462_._3_._peg_._2196

153. Maltodextrin glucosidase (maltohexaose) (rxn08935_c)
   H2O + Maltohexaose <=> D-Glucose + Maltopentaose  (cytosol)
   Genes: 767462_._3_._peg_._2196

154. Maltodextrin glucosidase (maltotetraose) (rxn08933_c)
   H2O + Maltotetraose <=> D-Glucose + Amylotriose  (cytosol)
   Genes: 767462_._3_._peg_._2196

155. D-glucose aldose-ketose-isomerase (rxn00223_c), EC 5.3.1.5
   D-Glucose <=> D-Fructose  (cytosol)
   Genes: 767462_._3_._peg_._1547

156. ATP:D-fructose 6-phosphotransferase (rxn00547_c), EC 2.7.1.1, 2.7.1.4
   ATP + D-Fructose <=> ADP + H+ + D-fructose-6-phosphate  (cytosol)
   Genes: 767462_._3_._peg_._24

157. ITP:D-fructose-6-phosphate 1-phosphotransferase (rxn00557_c), EC 2.7.1.11
   ITP + D-fructose-6-phosphate <=> H+ + IDP + D-fructose-1,6-bisphosphate  (cytosol)
   Genes: 767462_._3_._peg_._2270 or 767462_._3_._peg_._2271

158. UTP:D-fructose-6-phosphate 1-phosphotransferase (rxn00556_c), EC 2.7.1.11
   UTP + D-fructose-6-phosphate <=> UDP + H+ + D-fructose-1,6-bisphosphate  (cytosol)
   Genes: 767462_._3_._peg_._2270 or 767462_._3_._peg_._2271

159. ADP:D-fructose-6-phosphate 1-phosphotransferase (rxn04043_c), EC 2.7.1.146
   ADP + D-fructose-6-phosphate <=> AMP + 2 H+ + D-fructose-1,6-bisphosphate  (cytosol)
   Genes: 767462_._3_._peg_._1722

160. CTP:D-fructose-6-phosphate 1-phosphotransferase (rxn00554_c), EC 2.7.1.11
   CTP + D-fructose-6-phosphate <=> H+ + CDP + D-fructose-1,6-bisphosphate  (cytosol)
   Genes: 767462_._3_._peg_._2270 or 767462_._3_._peg_._2271

161. D-mannose-6-phosphate aldose-ketose-isomerase (rxn00559_c), EC 5.3.1.8
   D-mannose-6-phosphate <=> D-fructose-6-phosphate  (cytosol)
   Genes: 767462_._3_._peg_._1554

162. D-glucose-6-phosphate aldose-ketose-isomerase (rxn00558_c), EC 5.3.1.9
   D-glucose-6-phosphate <=> D-fructose-6-phosphate  (cytosol)
   Genes: 767462_._3_._peg_._1547

163. beta-D-fructose-2,6-bisphosphate 2-phosphohydrolase (rxn00550_c), EC 3.1.3.46
   H2O + D-Fructose 2,6-bisphosphate <=> Phosphate + 2 H+ + D-fructose-6-phosphate  (cytosol)
   Genes: 767462_._3_._peg_._1140 or 767462_._3_._peg_._698

164. Maltodextrin glucosidase (maltoheptaose) (rxn08936_c)
   H2O + Maltoheptaose <=> D-Glucose + Maltohexaose  (cytosol)
   Genes: 767462_._3_._peg_._2196

165. beta-glucosidase (methyl-alpha-D-glucoside) (rxn09978_c), EC 3.2.1.21
   H2O + alpha-Methyl-D-glucoside <=> D-Glucose + Methanol  (cytosol)
   Genes: 767462_._3_._peg_._1396

166. beta-glucosidase (rxn09979_c), EC 3.2.1.21
   H2O + beta-Methylglucoside <=> D-Glucose + Methanol  (cytosol)
   Genes: 767462_._3_._peg_._1396

167. Gal-beta1->3GalNAc-beta1->4Gal-beta1->4Glc-beta1->1'Cer galactohydrolase (rxn03462_c), EC 3.2.1.23
   H2O + GA1 <=> Galactose + GA2  (cytosol)
   Genes: 767462_._3_._peg_._686 or 767462_._3_._peg_._687

168. rxn06752 (rxn06752_c), EC 3.2.1.18
   H2O + GM2 <=> Neu5Ac + GA2  (cytosol)
   Genes: 767462_._3_._peg_._1396

169. rxn06394 (rxn06394_c), EC 3.2.1.18
   Neu5Ac + LacCer <=> H2O + GM3  (cytosol)
   Genes: 767462_._3_._peg_._1396

170. rxn03467 (rxn03467_c), EC 3.2.1.18
   H2O + GT1b <=> Neu5Ac + GD1b  (cytosol)
   Genes: 767462_._3_._peg_._1396

171. rxn06760 (rxn06760_c), EC 3.2.1.18
   Neu5Ac + GM1 <=> H2O + GD1a  (cytosol)
   Genes: 767462_._3_._peg_._1396

172. rxn03185 (rxn03185_c), EC 2.4.99.8
   CMP-N-acetylneuraminate + GD1a <=> CMP + H+ + GT1b  (cytosol)
   Genes: 767462_._3_._peg_._845

173. rxn06759 (rxn06759_c), EC 2.4.99.8
   CMP-N-acetylneuraminate + GM1 <=> CMP + H+ + GD1b  (cytosol)
   Genes: 767462_._3_._peg_._845

174. ATP:nucleoside-phosphate phosphotransferase (rxn05814_c), EC 2.7.4.4
   ATP + Nucleoside phosphate <=> ADP + NDP  (cytosol)
   Genes: 767462_._3_._peg_._849

175. CDP-diacylglycerol synthetase (n-C14:1) (rxn08308_c), EC 2.7.7.41
   CTP + 1,2-ditetradec-7-enoyl-sn-glycerol 3-phosphate <=> PPi + H+ + CDP-1,2-ditetradec-7-enoylglycerol  (cytosol)
   Genes: 767462_._3_._peg_._902

176. O3-acetyl-L-serine:thiosulfate 2-amino-2-carboxyethyltransferase (reducing, L-cysteine-forming) (rxn05733_c), EC 2.5.1.47, 2.5.1.49
   H2S2O3 + O-Acetyl-L-serine + trdrd => Acetate + H+ + Sulfite + L-Cysteine + trdox  (cytosol)
   Genes: 767462_._3_._peg_._925

177. citrate oxaloacetate-lyase (forming acetate from the pro-S carboxymethyl group of citrate) (rxn00265_c), EC 4.1.3.6
   Citrate <=> Acetate + Oxaloacetate  (cytosol)
   Genes: 767462_._3_._peg_._1360 or 767462_._3_._peg_._1359 or 767462_._3_._peg_._1361

178. rxn02687 (rxn02687_c), EC 1.1.1.379, 1.2.1.-
   NAD + (R)-Mandelate <=> NADH + H+ + Benzoylformate  (cytosol)
   Genes: 767462_._3_._peg_._1422

179. 2-Aryl-2-methylmalonate carboxy-lyase (rxn03509_c), EC 4.1.1.76
   H+ + 2-Aryl-2-methylmalonate <=> CO2 + 2-Arylpropionate  (cytosol)
   Genes: 767462_._3_._peg_._416 or 767462_._3_._peg_._417 or 767462_._3_._peg_._418

180. ATP:sedoheptulose 1-phosphotransferase (rxn02703_c), EC 2.7.1.3
   ATP + Volemulose <=> ADP + Sedoheptulose 1-phosphate  (cytosol)
   Genes: 767462_._3_._peg_._1922

181. reduced-riboflavin:NAD+ oxidoreductase (rxn08521_c), EC 1.5.1.30, 1.5.1.41
   NADH + 2 H+ + Riboflavin <=> NAD + Reduced riboflavin  (cytosol)
   Genes: 767462_._3_._peg_._842

182. NAD kinase (dTTP) (rxn10060_c), EC 2.7.1.23
   NAD + TTP <=> NADP + H+ + dTDP  (cytosol)
   Genes: 767462_._3_._peg_._1647

183. methionyl aminopeptidase (rxn12638_c)
   H2O + gly-pro-L => Glycine + L-Proline  (cytosol)
   Genes: 767462_._3_._peg_._1683 or 767462_._3_._peg_._838

184. isotetradecanoyl-phosphatidate cytidylyltransferase (rxn10222_c), EC 2.7.7.41
   CTP + 1,2-diisotetradecanoyl-sn-glycerol 3-phosphate <=> PPi + H+ + CDP-1,2-diisotetradecanoylglycerol  (cytosol)
   Genes: 767462_._3_._peg_._902

185. lactate oxidation (rxn08792_c), EC 1.1.2.3
   L-Lactate + Ubiquinone-8 => Pyruvate + Ubiquinol-8  (cytosol)
   Genes: 767462_._3_._peg_._1369 or 767462_._3_._peg_._289 or 767462_._3_._peg_._654

186. Biuret amidohydrolase (rxn03848_c), EC 3.5.1.84
   H2O + H+ + Biuret <=> CO2 + NH3 + Urea  (cytosol)
   Genes: 767462_._3_._peg_._1449 or 767462_._3_._peg_._94

187. 14-methyl-trans-pentadec-2-enoyl-ACP:NAD+ oxidoreductase (A-specific) (rxn05450_c), EC 1.3.1.0
   NADH + H+ + 14-methyl-trans-pentadec-2-enoyl-ACP => NAD + 14-methyl-pentadecanoyl-ACP  (cytosol)
   Genes: 767462_._3_._peg_._2149

188. Undecaprenyl-diphospho-N-acetylmuramoyl-(N-acetylglucosamine)- (rxn03406_c), EC 6.3.1.2
   ATP + NH3 + Undecaprenyl-diphospho-N-acetylmuramoyl-(N-acetylglucosamine)-L-alanyl-D-glutamyl-L-lysyl-D-alanyl-D-alanine => ADP + Phosphate + H+ + Undecaprenyl-diphospho-N-acetylmuramoyl-(N-acetylglucosamine)-L-alanyl-D-glutaminyl-L-lysyl-D-alanyl-D-alanine  (cytosol)
   Genes: 767462_._3_._peg_._670

189. 10-methyl-trans-undec-2-enoyl-ACP:NAD+ oxidoreductase (A-specific) (rxn05448_c), EC 1.3.1.0
   NADH + H+ + 10-methyl-trans-undec-2-enoyl-ACP => NAD + 10-methyl-undecanoyl-ACP  (cytosol)
   Genes: 767462_._3_._peg_._2149

190. 10-methyl-undecanoyl-ACP:malonyl-[acyl-carrier-protein] C-acyltransferase (decarboxylating) (rxn05425_c), EC 2.3.1.0
   Malonyl-acyl-carrierprotein- + 10-methyl-undecanoyl-ACP => CO2 + ACP + 12-methyl-3-oxo-tridecanoyl-ACP  (cytosol)
   Genes: 767462_._3_._peg_._2155 and 767462_._3_._peg_._2159

191. 6-methyl-trans-hept-2-enoyl-ACP:NAD+ oxidoreductase (A-specific) (rxn05446_c), EC 1.3.1.0
   NADH + H+ + 6-methyl-trans-hept-2-enoyl-ACP => NAD + 6-methyl-heptanoyl-ACP  (cytosol)
   Genes: 767462_._3_._peg_._2149

192. 6-methyl-heptanoyl-ACP:malonyl-[acyl-carrier-protein] C-acyltransferase (decarboxylating) (rxn05417_c), EC 2.3.1.0
   Malonyl-acyl-carrierprotein- + 6-methyl-heptanoyl-ACP => CO2 + ACP + 8-methyl-3-oxo-nonanoyl-ACP  (cytosol)
   Genes: 767462_._3_._peg_._2155 and 767462_._3_._peg_._2159

193. guanylate kinase (GMP:dATP) (rxn09562_c)
   H+ + dATP + GMP <=> GDP + dADP  (cytosol)
   Genes: 767462_._3_._peg_._849

194. rxn03282 (rxn03282_c), EC 1.1.1.1
   NAD + 5beta-Cholestane-3alpha,7alpha,26-triol <=> NADH + H+ + 3alpha,7alpha-Dihydroxy-5beta-cholestan-26-al  (cytosol)
   Genes: 767462_._3_._peg_._1842

195. Isomaltose 6-alpha-D-glucanohydrolase (rxn01259_c), EC 3.2.1.10
   H2O + Brachiose => 2 D-Glucose  (cytosol)
   Genes: 767462_._3_._peg_._2196

196. RNA transcription (rxn13784_c)
   => RNA transcription  (cytosol)
   Genes: 767462_._3_._peg_._110 and 767462_._3_._peg_._111 and 767462_._3_._peg_._2299 and 767462_._3_._peg_._304 and 767462_._3_._peg_._305 and 767462_._3_._peg_._339 and 767462_._3_._peg_._872 and 767462_._3_._peg_._907 and 767462_._3_._peg_._967

197. CDP-diacylglycerol synthetase (n-C12:0) (rxn08306_c), EC 2.7.7.41
   CTP + 1,2-didodecanoyl-sn-glycerol 3-phosphate <=> PPi + H+ + CDP-1,2-didodecanoylglycerol  (cytosol)
   Genes: 767462_._3_._peg_._902

198. alpha-D-Hexose 1-phosphate 1,6-phosphomutase (rxn02379_c), EC 5.4.2.2
   alpha-D-Hexose 1-phosphate <=> alpha-D-Hexose 6-phosphate  (cytosol)
   Genes: 767462_._3_._peg_._2193

199. aminopeptidase (rxn12643_c), EC 3.4.13.18
   H2O + Ala-Leu => L-Alanine + L-Leucine  (cytosol)
   Genes: 767462_._3_._peg_._1683 or 767462_._3_._peg_._838

200. isotetradecanoyl-lipoteichoic acid synthesis (n=24), linked, unsubstituted (rxn10294_c), EC 2.7.8.12
   24 CDPglycerol + Diglucosyl-1,2 diisotetradecanoylglycerol <=> 24 CMP + 24 H+ + Isotetradecanoyllipoteichoic acid (n=24), linked, unsubstituted  (cytosol)
   Genes: 767462_._3_._peg_._1791

201. isotetradecanoyl-lipoteichoic acid synthesis (n=24), unlinked, D-alanine substituted (rxn10321_c)
   24 ATP + 24 D-Alanine + Isotetradecanoyllipoteichoic acid (n=24), linked, unsubstituted => 24 PPi + 24 AMP + 48 H+ + Isotetradecanoyllipoteichoic acid (n=24), linked, D-alanine substituted  (cytosol)
   Genes: 767462_._3_._peg_._2242

202. isotetradecanoyl-lipoteichoic acid synthesis (n=24), linked, glucose substituted (rxn10303_c), EC 2.4.1.52
   24 UDP-glucose + Isotetradecanoyllipoteichoic acid (n=24), linked, unsubstituted <=> 24 UDP + Isotetradecanoyllipoteichoic acid (n=24), linked, glucose substituted  (cytosol)
   Genes: 767462_._3_._peg_._1796

203. Secondary_alcohol:NAD+ oxidoreductase (rxn05872_c), EC 1.1.1.1
   NAD + Secondary alcohol <=> NADH + H+ + Ketone  (cytosol)
   Genes: 767462_._3_._peg_._1842

204. Protein biosynthesis (rxn13782_c)
   => Protein biosynthesis  (cytosol)
   Genes: (767462_._3_._peg_._375 or 767462_._3_._peg_._661) and 767462_._3_._peg_._1315 and 767462_._3_._peg_._1336 and 767462_._3_._peg_._1337 and 767462_._3_._peg_._1438 and 767462_._3_._peg_._1439 and 767462_._3_._peg_._1464 and 767462_._3_._peg_._1487 and 767462_._3_._peg_._1517 and 767462_._3_._peg_._1568 and 767462_._3_._peg_._1781 and 767462_._3_._peg_._1782 and 767462_._3_._peg_._1783 and 767462_._3_._peg_._1859 and 767462_._3_._peg_._20 and 767462_._3_._peg_._220 and 767462_._3_._peg_._2300 and 767462_._3_._peg_._231 and 767462_._3_._peg_._235 and 767462_._3_._peg_._282 and 767462_._3_._peg_._295 and 767462_._3_._peg_._299 and 767462_._3_._peg_._309 and 767462_._3_._peg_._310 and 767462_._3_._peg_._313 and 767462_._3_._peg_._314 and 767462_._3_._peg_._315 and 767462_._3_._peg_._316 and 767462_._3_._peg_._317 and 767462_._3_._peg_._318 and 767462_._3_._peg_._319 and 767462_._3_._peg_._320 and 767462_._3_._peg_._321 and 767462_._3_._peg_._322 and 767462_._3_._peg_._323 and 767462_._3_._peg_._324 and 767462_._3_._peg_._325 and 767462_._3_._peg_._326 and 767462_._3_._peg_._327 and 767462_._3_._peg_._328 and 767462_._3_._peg_._329 and 767462_._3_._peg_._330 and 767462_._3_._peg_._331 and 767462_._3_._peg_._332 and 767462_._3_._peg_._336 and 767462_._3_._peg_._337 and 767462_._3_._peg_._338 and 767462_._3_._peg_._340 and 767462_._3_._peg_._345 and 767462_._3_._peg_._346 and 767462_._3_._peg_._367 and 767462_._3_._peg_._368 and 767462_._3_._peg_._379 and 767462_._3_._peg_._387 and 767462_._3_._peg_._441 and 767462_._3_._peg_._477 and 767462_._3_._peg_._528 and 767462_._3_._peg_._618 and 767462_._3_._peg_._627 and 767462_._3_._peg_._628 and 767462_._3_._peg_._651 and 767462_._3_._peg_._652 and 767462_._3_._peg_._7 and 767462_._3_._peg_._836 and 767462_._3_._peg_._837 and 767462_._3_._peg_._852 and 767462_._3_._peg_._860 and 767462_._3_._peg_._881 and 767462_._3_._peg_._884 and 767462_._3_._peg_._897 and 767462_._3_._peg_._9 and 767462_._3_._peg_._958 and 767462_._3_._peg_._964 and 767462_._3_._peg_._965 and 767462_._3_._peg_._992

205. CDP-diacylglycerol synthetase (n-C16:1) (rxn08310_c), EC 2.7.7.41
   CTP + 1,2-dihexadec-9-enoyl-sn-glycerol 3-phosphate <=> PPi + H+ + CDP-1,2-dihexadec-9-enoylglycerol  (cytosol)
   Genes: 767462_._3_._peg_._902

206. anteisopentadecanoyl-phosphatidate cytidylyltransferase (rxn10224_c), EC 2.7.7.41
   CTP + 1,2-dianteisopentadecanoyl-sn-glycerol 3-phosphate <=> PPi + H+ + CDP-1,2-dianteisopentadecanoylglycerol  (cytosol)
   Genes: 767462_._3_._peg_._902

207. Maltodextrin glucosidase (dextrin) (rxn09989_c)
   5 H2O + Dextrin => 6 D-Glucose  (cytosol)
   Genes: 767462_._3_._peg_._2196

208. UDPglucosamine 4-epimerase (rxn02737_c), EC 5.1.3.16
   UDP-glucosamine <=> UDP-galactosamine  (cytosol)
   Genes: 767462_._3_._peg_._675

209. Arbutin 6-phosphate glucohydrolase (rxn08025_c), EC 3.2.1.86
   H2O + Arbutin-6P <=> D-glucose-6-phosphate + Quinol  (cytosol)
   Genes: 767462_._3_._peg_._1396 or 767462_._3_._peg_._1400 or 767462_._3_._peg_._1413 or 767462_._3_._peg_._1572 or 767462_._3_._peg_._1573 or 767462_._3_._peg_._1574

210. 6-phospho-beta-glucosidase (rxn09992_c)
   H2O + Salicin-6P => D-glucose-6-phosphate + Saligenin  (cytosol)
   Genes: 767462_._3_._peg_._1396 or 767462_._3_._peg_._1400 or 767462_._3_._peg_._1413 or 767462_._3_._peg_._1572 or 767462_._3_._peg_._1573 or 767462_._3_._peg_._1574

211. ATP:erythritol 4-phosphotransferase (rxn01754_c), EC 2.7.1.27
   ATP + Phycite <=> ADP + D-Erythritol 4-phosphate  (cytosol)
   Genes: 767462_._3_._peg_._2202

212. 3-Oxooctodecanoyl-ACP:malonyl-[acyl-carrier-protein] C-acyltransferase (decarboxylating) (rxn05460_c), EC 2.3.1.0
   hexadecanoyl-acp + Malonyl-acyl-carrierprotein- => CO2 + ACP + 3-Oxooctodecanoyl-ACP  (cytosol)
   Genes: 767462_._3_._peg_._2155 and 767462_._3_._peg_._2159

213. rxn04132 (rxn04132_c)
   H2O + 5-Hydroxyisourate => CO2 + H+ + (R)-Allantoin  (cytosol)

214. anteisopentadecanoyl-lipoteichoic acid synthesis (n=24), linked, unsubstituted (rxn10296_c), EC 2.7.8.12
   24 CDPglycerol + Diglucosyl-1,2 dianteisopentadecanoylglycerol <=> 24 CMP + 24 H+ + Anteisopentadecanoyllipoteichoic acid (n=24), linked, unsubstituted  (cytosol)
   Genes: 767462_._3_._peg_._1791

215. anteisopentadecanoyl-lipoteichoic acid synthesis (n=24), linked, glucose substituted (rxn10305_c), EC 2.4.1.52
   24 UDP-glucose + Anteisopentadecanoyllipoteichoic acid (n=24), linked, unsubstituted <=> 24 UDP + Anteisopentadecanoyllipoteichoic acid (n=24), linked, glucose substituted  (cytosol)
   Genes: 767462_._3_._peg_._1796

216. anteisopentadecanoyl-lipoteichoic acid synthesis (n=24), unlinked, D-alanine substituted (rxn10323_c)
   24 ATP + 24 D-Alanine + Anteisopentadecanoyllipoteichoic acid (n=24), linked, unsubstituted => 24 PPi + 24 AMP + 47 H+ + Anteisopentadecanoyllipoteichoic acid (n=24), linked, D-alanine substituted  (cytosol)
   Genes: 767462_._3_._peg_._2242

217. ATP:protein-L-histidine N(pi)-phosphotransferase (rxn06197_c), EC 2.7.13.1
   ATP + Protein histidine <=> ADP + H+ + Protein N-pros-phosphohistidine  (cytosol)
   Genes: 767462_._3_._peg_._1129 or 767462_._3_._peg_._1558 or 767462_._3_._peg_._1835 or 767462_._3_._peg_._2197 or 767462_._3_._peg_._2199

218. CDP-diacylglycerol synthetase (n-C18:1) (rxn08312_c), EC 2.7.7.41
   CTP + 1,2-dioctadec-11-enoyl-sn-glycerol 3-phosphate <=> PPi + H+ + CDP-1,2-dioctadec-11-enoylglycerol  (cytosol)
   Genes: 767462_._3_._peg_._902

219. rxn06750 (rxn06750_c), EC 2.4.99.8
   CMP-N-acetylneuraminate + GM2 <=> CMP + H+ + GD2  (cytosol)
   Genes: 767462_._3_._peg_._845

220. CDP-diacylglycerol synthetase (n-C16:0) (rxn08309_c), EC 2.7.7.41
   CTP + 1,2-dihexadecanoyl-sn-glycerol 3-phosphate <=> PPi + H+ + CDP-1,2-dihexadecanoylglycerol  (cytosol)
   Genes: 767462_._3_._peg_._902

221. 4-methyl-trans-pent-2-enoyl-ACP:NAD+ oxidoreductase (A-specific) (rxn05445_c), EC 1.3.1.0
   NADH + H+ + 4-methyl-trans-pent-2-enoyl-ACP => NAD + 4-methyl-pentanoyl-ACP  (cytosol)
   Genes: 767462_._3_._peg_._2149

222. 4-methyl-pentanoyl-ACP:malonyl-[acyl-carrier-protein] C-acyltransferase (decarboxylating) (rxn05413_c), EC 2.3.1.0
   Malonyl-acyl-carrierprotein- + 4-methyl-pentanoyl-ACP => CO2 + ACP + 6-methyl-3-oxo-heptanoyl-ACP  (cytosol)
   Genes: 767462_._3_._peg_._2155 and 767462_._3_._peg_._2159

223. 12-methyl-trans-tridec-2-enoyl-ACP:NAD+ oxidoreductase (A-specific) (rxn05449_c), EC 1.3.1.0
   NADH + H+ + 12-methyl-trans-tridec-2-enoyl-ACP => NAD + 12-methyl-tridecanoyl-ACP  (cytosol)
   Genes: 767462_._3_._peg_._2149

224. 12-methyl-tridecanoyl-ACP:malonyl-[acyl-carrier-protein] C-acyltransferase (decarboxylating) (rxn05429_c), EC 2.3.1.0
   Malonyl-acyl-carrierprotein- + 12-methyl-tridecanoyl-ACP => CO2 + ACP + 14-methyl-3-oxo-pentadecanoyl-ACP  (cytosol)
   Genes: 767462_._3_._peg_._2155 and 767462_._3_._peg_._2159

225. [Protein]-L-serine epimerase (rxn06870_c), EC 5.1.1.16
   Protein serine <=> [Protein]-D-serine  (cytosol)
   Genes: 767462_._3_._peg_._449

226. ADP:D-ribose-5-phosphate adenylyltransferase (rxn00773_c), EC 2.7.7.35
   ADP + ribose-5-phosphate <=> Phosphate + ADPribose  (cytosol)
   Genes: 767462_._3_._peg_._1799

227. isopentadecanoyl-lipoteichoic acid synthesis (n=24), linked, unsubstituted (rxn10295_c), EC 2.7.8.12
   24 CDPglycerol + Diglucosyl-1,2 diisopentadecanoylglycerol <=> 24 CMP + 24 H+ + Isopentadecanoyllipoteichoic acid (n=24), linked, unsubstituted  (cytosol)
   Genes: 767462_._3_._peg_._1791

228. isopentadecanoyl-lipoteichoic acid synthesis (n=24), linked, glucose substituted (rxn10304_c), EC 2.4.1.52
   24 UDP-glucose + Isopentadecanoyllipoteichoic acid (n=24), linked, unsubstituted <=> 24 UDP + Isopentadecanoyllipoteichoic acid (n=24), linked, glucose substituted  (cytosol)
   Genes: 767462_._3_._peg_._1796

229. isopentadecanoyl-lipoteichoic acid synthesis (n=24), unlinked, D-alanine substituted (rxn10322_c)
   24 ATP + 24 D-Alanine + Isopentadecanoyllipoteichoic acid (n=24), linked, unsubstituted => 24 PPi + 24 AMP + 48 H+ + Isopentadecanoyllipoteichoic acid (n=24), linked, D-alanine substituted  (cytosol)
   Genes: 767462_._3_._peg_._2242

230. CMP-N-acetylneuraminate:alpha-N-acetylneuraminyl-2,3-beta-D-galactoside alpha-2,8-N-acetylneuraminyltransferase (rxn06728_c), EC 2.4.99.8
   CMP-N-acetylneuraminate + alpha-N-Acetylneuraminyl-2,3-beta-D-galactosyl-R <=> CMP + H+ + alpha-N-Acetylneuraminyl-2,8-alpha-N-acetylneuraminyl-2,3-beta-D- galactosyl-R  (cytosol)
   Genes: 767462_._3_._peg_._845

231. Lysolecithin 2,3-acylmutase (rxn02391_c), EC 5.4.1.1
   3-Lysolecithin <=> 2-Lysolecithin  (cytosol)
   Genes: 767462_._3_._peg_._1582

232. isopentadecanoyl-phosphatidate cytidylyltransferase (rxn10223_c), EC 2.7.7.41
   CTP + 1,2-diisopentadecanoyl-sn-glycerol 3-phosphate <=> PPi + H+ + CDP-1,2-diisopentadecanoylglycerol  (cytosol)
   Genes: 767462_._3_._peg_._902

233. Dihydrolipoamide:NAD+ oxidoreductase (rxn01241_c), EC 1.8.1.4
   NAD + Dihydrolipoamide <=> NADH + H+ + Lipoamide  (cytosol)
   Genes: 767462_._3_._peg_._1120 or 767462_._3_._peg_._1121 or 767462_._3_._peg_._1122

234. 6-phospho-beta-D-glucosyl-(1->4)-D-glucose 6-phosphoglucohydrolase (rxn00608_c), EC 3.2.1.86
   H2O + cellobiose 6-phoshate => D-Glucose + D-glucose-6-phosphate  (cytosol)
   Genes: (767462_._3_._peg_._1396 or 767462_._3_._peg_._1400 or 767462_._3_._peg_._1413 or 767462_._3_._peg_._1572 or 767462_._3_._peg_._1573 or 767462_._3_._peg_._1574) or (767462_._3_._peg_._1396 or 767462_._3_._peg_._1400 or 767462_._3_._peg_._1413 or 767462_._3_._peg_._1572 or 767462_._3_._peg_._1573 or 767462_._3_._peg_._1574)

235. 8-methyl-trans-non-2-enoyl-ACP:NAD+ oxidoreductase (A-specific) (rxn05447_c), EC 1.3.1.0
   NADH + H+ + 8-methyl-trans-non-2-enoyl-ACP => NAD + 8-methyl-nonanoyl-ACP  (cytosol)
   Genes: 767462_._3_._peg_._2149

236. 8-methyl-nonanoyl-ACP:malonyl-[acyl-carrier-protein] C-acyltransferase (decarboxylating) (rxn05421_c), EC 2.3.1.0
   Malonyl-acyl-carrierprotein- + 8-methyl-nonanoyl-ACP => CO2 + ACP + 10-methyl-3-oxo-undecanoyl-ACP  (cytosol)
   Genes: 767462_._3_._peg_._2155 and 767462_._3_._peg_._2159

237. myristoyl-lipoteichoic acid synthesis (n=24), linked, unsubstituted (rxn10290_c), EC 2.7.8.12
   24 CDPglycerol + Diglucosyl-1,2 dimyristoylglycerol <=> 24 CMP + 24 H+ + Myristoyllipoteichoic acid (n=24), linked, unsubstituted  (cytosol)
   Genes: 767462_._3_._peg_._1791

238. myristoyl-lipoteichoic acid synthesis (n=24), unlinked, D-alanine substituted (rxn10317_c)
   24 ATP + 24 D-Alanine + Myristoyllipoteichoic acid (n=24), linked, unsubstituted => 24 PPi + 24 AMP + 50 H+ + Myristoyllipoteichoic acid (n=24), linked, D-alanine substituted  (cytosol)
   Genes: 767462_._3_._peg_._2242

239. myristoyl-lipoteichoic acid synthesis (n=24), linked, glucose substituted (rxn10299_c), EC 2.4.1.52
   24 UDP-glucose + Myristoyllipoteichoic acid (n=24), linked, unsubstituted <=> 24 UDP + Myristoyllipoteichoic acid (n=24), linked, glucose substituted  (cytosol)
   Genes: 767462_._3_._peg_._1796

240. Undecaprenyl-diphospho-N-acetylmuramoyl-(N-acetylglucosamine)- (rxn03409_c), EC 6.3.1.2
   ATP + NH3 + Undecaprenyl-diphospho-N-acetylmuramoyl--N-acetylglucosamine-L-ala-D-glu-meso-2-6-diaminopimeloyl-D-ala-D-ala => ADP + Phosphate + H+ + Undecaprenyl-diphospho-N-acetylmuramoyl-(N-acetylglucosamine)-L-alanyl-D-glutaminyl-meso-2,6-diaminopimeloyl-D-alanyl-D-alanine  (cytosol)
   Genes: 767462_._3_._peg_._670

241. CDP-glycerol:poly(glycerophosphate) glycerophosphotransferase (rxn10192_c), EC 2.7.8.12
   45 CDPglycerol + N-Acetyl-beta-D-mannosaminyl-1,4-N-acetyl-D- glucosaminyldiphosphoundecaprenol <=> 45 CMP + 45 H+ + Prenol-45n teichoic acid  (cytosol)
   Genes: 767462_._3_._peg_._1791 and 767462_._3_._peg_._1791

242. Poly(glycerol-phosphate) alpha-glucosyltransferase (rxn10193_c), EC 2.4.1.52
   45 UDP-glucose + Prenol-45n teichoic acid <=> 45 UDP + Prenol-45n teichoic acid-glucose substituted  (cytosol)
   Genes: 767462_._3_._peg_._1796

243. D-alanine-poly(phosphoribitol) ligase (rxn10191_c), EC 6.1.1.13
   45 ATP + 45 D-Alanine + Prenol-45n teichoic acid => 45 PPi + 45 AMP + 90 H+ + Prenol-45n teichoic acid-alanine substituted  (cytosol)
   Genes: 767462_._3_._peg_._2242 and 767462_._3_._peg_._2244 and 767462_._3_._peg_._2245

244. adenylate kinase (Inorganic triphosphate) (rxn10052_c)
   AMP + Triphosphate <=> ADP + PPi  (cytosol)
   Genes: 767462_._3_._peg_._334

245. rxn04133 (rxn04133_c)
   H2O + 5-Hydroxyisourate => CO2 + H+ + Allantoin  (cytosol)

246. palmitoyl-lipoteichoic acid synthesis (n=24), linked, unsubstituted (rxn10289_c), EC 2.7.8.12
   24 CDPglycerol + Diglucosyl-1,2 dipalmitoylglycerol <=> 24 CMP + 24 H+ + Palmitoyllipoteichoic acid (n=24), linked, unsubstituted  (cytosol)
   Genes: 767462_._3_._peg_._1791

247. palmitoyl-lipoteichoic acid synthesis (n=24), linked, glucose substituted (rxn10298_c), EC 2.4.1.52
   24 UDP-glucose + Palmitoyllipoteichoic acid (n=24), linked, unsubstituted <=> 24 UDP + Palmitoyllipoteichoic acid (n=24), linked, glucose substituted  (cytosol)
   Genes: 767462_._3_._peg_._1796

248. palmitoyl-lipoteichoic acid synthesis (n=24), unlinked, D-alanine substituted (rxn10316_c)
   24 ATP + 24 D-Alanine + Palmitoyllipoteichoic acid (n=24), linked, unsubstituted => 24 PPi + 24 AMP + 48 H+ + Palmitoyllipoteichoic acid (n=24), linked, D-alanine substituted  (cytosol)
   Genes: 767462_._3_._peg_._2242

249. hydrogen peroxide reductase (thioredoxin) (rxn09296_c), EC 1.11.1.-
   H2O2 + trdrd => 2 H2O + trdox  (cytosol)
   Genes: Thioredoxin

250. trans-Octodec-2-enoyl-ACP:NAD+ oxidoreductase (A-specific) (rxn05464_c), EC 1.3.1.0
   NADH + H+ + trans-Octodec-2-enoyl-ACP => NAD + Octodecanoyl-ACP  (cytosol)
   Genes: 767462_._3_._peg_._2149

251. CDP-diacylglycerol synthetase (n-C14:0) (rxn08307_c), EC 2.7.7.41
   CTP + 1,2-ditetradecanoyl-sn-glycerol 3-phosphate <=> PPi + H+ + CDP-1,2-ditetradecanoylglycerol  (cytosol)
   Genes: 767462_._3_._peg_._902

252. 2-dehydropantoate formaldehyde-lyase (3-methyl-2-oxobutanoate-forming) (rxn00905_c), EC 2.1.2.11, 4.1.2.12
   2-Dehydropantoate <=> Formaldehyde + 3-Methyl-2-oxobutanoate  (cytosol)
   Genes: 767462_._3_._peg_._601

253. formaldehyde:NAD+ oxidoreductase (mycothiol-formylating) (rxn03618_c), EC 1.2.1.-, 1.2.1.66
   NAD + Formaldehyde + Mycothiol <=> NADH + H+ + S-Formylmycothiol  (cytosol)
   Genes: 767462_._3_._peg_._1422

254. 2-octaprenylphenol hydroxylase (rxn12225_c)
   O2 + 2 2-Octaprenylphenol => 2 2-Octaprenyl-6-hydroxyphenol  (cytosol)

255. 2-octaprenyl-6-methoxyphenol hydroxylase (rxn12224_c)
   O2 + 2-Octaprenyl-6-methoxyphenol => H2O + 2-Octaprenyl-6-methoxy-1,4-benzoquinone  (cytosol)

256. TECA4S (rxn10197_c)
   H2O + 30 UDP-glucose + 30 UDP-N-acetyl-D-galactosamine => 30 UDP + 30 H+ + 30 UMP + tcam  (cytosol)

257. trans-hexaprenyltranstransferase (rxn03891_c), EC 2.5.1.-, 2.5.1.30
   Isopentenyldiphosphate + all-trans-Hexaprenyl diphosphate => PPi + H+ + all-trans-Heptaprenyl diphosphate  (cytosol)

258. rxn12008 (rxn12008_c), EC 2.5.1.-
   Isopentenyldiphosphate + all-trans-Heptaprenyl diphosphate => PPi + H+ + Farnesylfarnesylgeraniol  (cytosol)

259. Lysophospholipase L1 (2-acylglycerophosphoglycerol, n-C18:0) (periplasm) (rxn08815_c), EC 3.1.1.5
   H+ + ocdca + Glycerophosphoglycerol => H2O + 1-Acyl-sn-glycero-3-phosphoglycerol octadecanoyl  (cytosol)

260. Phospholipase A2 (phosphatidylglycerol, n-C18:0) (periplasm) (rxn09163_c), EC 3.1.1.4
   H+ + ocdca + 1-Acyl-sn-glycero-3-phosphoglycerol octadecanoyl => H2O + Phosphatidylglycerol dioctadecanoyl  (cytosol)

261. stearoyl-cardiolipin synthase (rxn10336_c)
   2 Phosphatidylglycerol dioctadecanoyl => Glycerol + Stearoylcardiolipin (B. subtilis)  (cytosol)

262. cob(II)yrinic acid a,c-diamide reductase (rxn10482_c)
   NAD + H+ + 2 Cob(I)yrinate diamide => NADH + 2 Cob(II)yrinate diamide  (cytosol)

263. Lysophospholipase L2 (2-acylglycerophosphoethanolamine, n-C18:0) (rxn08843_c), EC 3.1.1.5
   H+ + Glycerophosphoethanolamine + ocdca => H2O + 2-Acyl-sn-glycero-3-phosphoethanolamine (n-C18:0)  (cytosol)

264. Phospholipase A1 (phosphatidylethanolamine, n-C18:0) (periplasm) (rxn09135_c), EC 3.1.1.32
   H+ + ocdca + 2-Acyl-sn-glycero-3-phosphoethanolamine (n-C18:0) => H2O + phosphatidylethanolamine dioctadecanoyl  (cytosol)

265. Methyltransferase (rxn11944_c), EC 2.1.1.-
   S-Adenosyl-L-methionine + Tetrahydropteroyltri-L-glutamate => S-Adenosyl-homocysteine + H+ + 5-Methyltetrahydropteroyltri-L-glutamate  (cytosol)
   Genes: 767462_._3_._peg_._2140

266. S-adenosylmethione:2-demthylmenaquinone methyltransferase (menaquinone 7) (rxn13661_c)
   S-Adenosyl-homocysteine + H+ + Menaquinone 7 => S-Adenosyl-L-methionine + 2dmmq7  (cytosol)

267. S-adenosylmethione:2-demethylmenaquinone methyltransferase (rxn10094_c)
   S-Adenosyl-L-methionine + 2-Demethylmenaquinone 8 => S-Adenosyl-homocysteine + H+ + Menaquinone 8  (cytosol)

268. precorrin-5 C1-methyltransferase (rxn04049_c), EC 2.1.1.-
   S-Adenosyl-homocysteine + H+ + Acetaldehyde + Cobalt-precorrin 6 => H2O + S-Adenosyl-L-methionine + Cobalt-precorrin 5  (cytosol)

269. precorrin-6Y C5,15-methyltransferase (decarboxylating) (rxn04051_c), EC 2.1.1.132
   CO2 + 2 S-Adenosyl-homocysteine + H+ + Cobalt-precorrin 8 => 2 S-Adenosyl-L-methionine + Cobalt-precorrin 6B  (cytosol)

270. Cobalt-precorrin-2 C(20)-methyltransferase (rxn04046_c), EC 2.1.1.151
   S-Adenosyl-homocysteine + Cobalt-precorrin 3 => S-Adenosyl-L-methionine + 2 H+ + Cobalt-precorrin 2  (cytosol)

271. L-Lactate dehydrogenase (menaquinone) (rxn08793_c), EC 1.1.2.3
   L-Lactate + Menaquinone 8 => Pyruvate + Menaquinol 8  (cytosol)
   Genes: 767462_._3_._peg_._1369 or 767462_._3_._peg_._289 or 767462_._3_._peg_._654

272. 1,4-dihydroxy-2-naphthoate octaprenyltransferase (rxn05267_c)
   NADH + CO2 + PPi + H+ + 2dmmq7 => NAD + 1-4-Dihydroxy-2-naphthoate + all-trans-Heptaprenyl diphosphate  (cytosol)

273. biotin-carboxyl-carrier-protein:carbon-dioxide ligase (ADP-forming) (rxn06672_c), EC 6.3.4.14
   ATP + H2CO3 + Holo-[carboxylase] <=> ADP + Phosphate + H+ + Carboxybiotin-carboxyl-carrier protein  (cytosol)
   Genes: 767462_._3_._peg_._1896 and 767462_._3_._peg_._2152 and 767462_._3_._peg_._2154

274. Acetyl-CoA:carbon-dioxide ligase (ADP-forming) (rxn06673_c), EC 6.4.1.2
   Acetyl-CoA + Carboxybiotin-carboxyl-carrier protein => Malonyl-CoA + Holo-[carboxylase]  (cytosol)
   Genes: 767462_._3_._peg_._2150 and 767462_._3_._peg_._2151